Glycerolipid metabolism in Roseobacter litoralis
Subsystem of Roseobacter-litoralis-strain-B14-M9 (27410/27410-2020-group-project-group11_-roseobacter), a genome-scale metabolic model of Roseobacter litoralis. It holds 3 reactions and 4 genes.
The model file names no subsystems; reactions are grouped by the subsystem or pathway that their identifiers have in BiGG, VMH, KEGG or MetaCyc, so a group may be only a fragment of its pathway.

1. Alcohol dehydrogenase  glycerol  NADP, EC 1.1.1.72
   D-Glyceraldehyde + H+ + Nicotinamide adenine dinucleotide phosphate - reduced => Glycerol + Nicotinamide adenine dinucleotide phosphate  (cytosol)
   Genes: WP_187430323.1

2. Dihydroxyacetone kinase, EC 2.7.1.29
   ATP + Dihydroxyacetone => ADP + Dihydroxyacetone phosphate + H+  (cytosol)
   Genes: WP_187428573.1 or WP_187430313.1

3. D-Glyceraldehyde dehydrogenase, EC 1.2.1.3
   D-Glyceraldehyde + H2O + Nicotinamide adenine dinucleotide => (R)-Glycerate + 2 H+ + Nicotinamide adenine dinucleotide - reduced  (cytosol)
   Genes: WP_187430337.1

Genes: WP_187430323.1, WP_187428573.1, WP_187430313.1, WP_187430337.1